Cardiolipin Biosynthesis CL(16:1(9Z)/20:0/20:4(5Z,8Z,11Z,14Z)/20:4(5Z,8Z,11Z,14Z)) (SMP0098998, PW100021)

Organism: Drosophila melanogaster
Category: Metabolic

Steps
1. NADH + Dihydroxyacetone phosphate + Hydrogen Ion => NAD + Glycerol 3-phosphate; catalysed by Glycerol-3-phosphate dehydrogenase [NAD(+)], cytoplasmic (Gpdh)
2. Palmitoleyl-CoA + Glycerol 3-phosphate => Coenzyme A + LPA(16:1(9Z)/0:0); catalysed by BcDNA.GH07066 (mino)
3. Eicosanoyl-CoA + LPA(16:1(9Z)/0:0) => Coenzyme A + PA(16:1(9Z)/20:0); catalysed by 1-acyl-sn-glycerol-3-phosphate acyltransferase (Agpat1)
4. Transport: PA(16:1(9Z)/20:0) [Mitochondrial Outer Membrane] => PA(16:1(9Z)/20:0) [Mitochondrial Inner Membrane]
5. Cytidine triphosphate + PA(16:1(9Z)/20:0) => CDP-DG(16:1(9Z)/20:0) + Pyrophosphate; catalysed by Phosphatidate cytidylyltransferase (CdsA-RA); EC 2.7.7.41
6. CDP-DG(16:1(9Z)/20:0) + Glycerol 3-phosphate => Cytidine monophosphate + PGP(16:1(9Z)/20:0); catalysed by CDP-diacylglycerol--glycerol-3-phosphate 3-phosphatidyltransferase (PL D); EC 2.7.8.5
7. Water + PGP(16:1(9Z)/20:0) => Phosphate + PG(16:1(9Z)/20:0); catalysed by Phosphatidylglycerophosphatase and protein-tyrosine phosphatase 1 (PTPMT1)
8. CDP-DG(20:4(5Z,8Z,11Z,14Z)/20:4(5Z,8Z,11Z,14Z)) + PG(16:1(9Z)/20:0) => Cytidine monophosphate + CL(16:1(9Z)/20:0/20:4(5Z,8Z,11Z,14Z)/20:4(5Z,8Z,11Z,14Z)); catalysed by Probable cardiolipin synthase (CMP-forming) (CLS)

Linked pathways
Glycolysis via Dihydroxyacetone phosphate

Proteins
Phosphatidate cytidylyltransferase (CdsA-RA, B6IDT4); BcDNA.GH07066 (mino, Q9Y137); 1-acyl-sn-glycerol-3-phosphate acyltransferase (Agpat1, Q9VYJ4); Glycerol-3-phosphate dehydrogenase [NAD(+)], cytoplasmic (Gpdh, Q9VML0); CDP-diacylglycerol--glycerol-3-phosphate 3-phosphatidyltransferase (PL D, Q9VE36); Phosphatidylglycerophosphatase and protein-tyrosine phosphatase 1 (PTPMT1, Q9VCI6); Probable cardiolipin synthase (CMP-forming) (CLS, Q9VBN4)

Metabolites
CDP-DG(16:1(9Z)/20:0); CDP-DG(20:4(5Z,8Z,11Z,14Z)/20:4(5Z,8Z,11Z,14Z)); CL(16:1(9Z)/20:0/20:4(5Z,8Z,11Z,14Z)/20:4(5Z,8Z,11Z,14Z)); Coenzyme A; Cytidine monophosphate; Cytidine triphosphate; Dihydroxyacetone phosphate; Eicosanoyl-CoA; Glycerol 3-phosphate; Hydrogen Ion; LPA(16:1(9Z)/0:0); NAD; NADH; PA(16:1(9Z)/20:0); PG(16:1(9Z)/20:0); PGP(16:1(9Z)/20:0); Palmitoleyl-CoA; Phosphate; Pyrophosphate; Water

Description
Cardiolipin (CL) is an important component of the inner mitochondrial membrane where it constitutes about 20% of the total lipid composition. It is essential for the optimal function of numerous enzymes that are involved in mitochondrial energy metabolism (Wikipedia). Cardiolipin biosynthesis occurs mainly in the mitochondria, but there also exists an alternative synthesis route for CDP-diacylglycerol that takes place in the endoplasmic reticulum. This second route may supplement this pathway. All membrane-localized enzymes are coloured dark green in the image. First, dihydroxyacetone phosphate (or glycerone phosphate) from glycolysis is used by the cytosolic enzyme glycerol-3-phosphate dehydrogenase [NAD(+)] to synthesize sn-glycerol 3-phosphate. Second, the mitochondrial outer membrane enzyme glycerol-3-phosphate acyltransferase esterifies an acyl-group to the sn-1 position of sn-glycerol 3-phosphate to form 1-acyl-sn-glycerol 3-phosphate (lysophosphatidic acid or LPA). Third, the enzyme 1-acyl-sn-glycerol-3-phosphate acyltransferase converts LPA into phosphatidic acid (PA or 1,2-diacyl-sn-glycerol 3-phosphate) by esterifying an acyl-group to the sn-2 position of the glycerol backbone. PA is then transferred to the inner mitochondrial membrane to continue cardiolipin synthesis. Fourth, magnesium-dependent phosphatidate cytidylyltransferase catalyzes the conversion of PA into CDP-diacylglycerol. Fifth, CDP-diacylglycerol--glycerol-3-phosphate 3-phosphatidyltransferase synthesizes phosphatidylglycerophosphate (PGP). Sixth, phosphatidylglycerophosphatase and protein-tyrosine phosphatase dephosphorylates PGP to form phosphatidylglycerol (PG). Last, cardiolipin synthase catalyzes the synthesis of cardiolipin by transferring a phosphatidyl group from a second CDP-diacylglycerol to PG. It requires a divalent metal cation cofactor.